One subsystem of AGORA2 Mycobacterium abscessus 4S 0116 R, a genome-scale metabolic model of Mycobacterium abscessus 4S 0116 R, version 2.01: 9 reactions and 13 genes.
Reactions are grouped by the subsystem they have in other AGORA2 strains.

1. Carbamoyl-Phosphate Synthase (Glutamine-Hydrolysing), EC 6.3.5.5
   2 ATP + L-glutamine + H2O + Bicarbonate -> 2 ADP + Carbamoyl phosphate + L-glutamate + 2 H+ + phosphate  (cytoplasm)
   Genes: 1001725.3.2531_1.peg or 1001725.3.2532_4.peg

2. aspartate carbamoyltransferase, EC 2.1.3.2
   L-aspartate + Carbamoyl phosphate -> N-Carbamoyl-L-aspartate + H+ + phosphate  (cytoplasm)
   Genes: 1001725.3.2535_5.peg

3. Dihydroorotase, EC 3.5.2.3
   (S)-dihydroorotate + H2O <-> N-Carbamoyl-L-aspartate + H+  (cytoplasm)
   Genes: 1001725.3.2534_6.peg

4. CTP Synthase (Glutamine), EC 6.3.4.2
   ATP + L-glutamine + H2O + UTP -> ADP + CTP + L-glutamate + 2 H+ + phosphate  (cytoplasm)
   Genes: 1001725.3.302_19.peg

5. dihydoorotic acid dehydrogenase (quinone8), EC 1.3.5.2
   (S)-dihydroorotate + Ubiquinone-8 -> Orotate + Ubiquinol-8  (cytoplasm)
   Genes: 1001725.3.2009_7.peg

6. Orotidine-5-phosphate pyrophosphate phosphoribosyltransferase, EC 2.4.2.10
   Orotate + 5-Phospho-alpha-D-ribose 1-diphosphate -> Orotidine 5-phosphate + Diphosphate  (cytoplasm)
   Genes: 1001725.3.4086_13.peg

7. Orotidine-5-Phosphate Decarboxylase, EC 4.1.1.23
   H+ + Orotidine 5-phosphate -> CO2 + UMP  (cytoplasm)
   Genes: 1001725.3.2530_14.peg

8. dihydroorotic acid (menaquinone-8), EC 1.3.5.2
   (S)-dihydroorotate + Menaquinone 8 -> Menaquinol 8 + Orotate  (cytoplasm)
   Genes: 1001725.3.2009_7.peg

9. yUMP synthetase, EC 4.2.1.70
   alpha-D-Ribose 5-phosphate + uracil <-> H2O + Pseudouridine 5-phosphate  (cytoplasm)
   Genes: (HJ96_RS09355 and HJ96_RS05880) or (HJ96_RS06425 and unknown gene and HJ96_RS21480 and HJ96_RS11325 and unknown genes

Subsystem: Pyrimidine synthesis